One subsystem of AGORA2 Escherichia coli MS 115 1, a genome-scale metabolic model of Escherichia coli MS 115 1, version 2.01: 3 reactions and 3 genes.

- ATP + Dimethylallyl diphosphate + proton ⇌ Isopentenyladenosine-5-triphosphate + Diphosphate in the cytosol. 2-Isopentenyl-diphosphate:ATP delta2-isopentenyltransferase, encoded by WP_000764731.1 or HMPREF9540_RS10630.
- O-Acetyl-L-serine + trans-Zeatin ⇌ Acetate + proton + Lupinate in the cytosol. O-Acetyl-L-serine acetate-lyase (adding N6-substituted adenine), encoded by WP_001109198.1.
- ADP + Dimethylallyl diphosphate + proton ⇌ Isopnetenyladenosine-5-diphosphate + Diphosphate in the cytosol. 2-Isopentenyl-diphosphate:ADP delta2-isopentenyltransferase, encoded by WP_000764731.1 or HMPREF9540_RS10630.

Subsystem: Zeatin biosynthesis